Pentose phosphate pathway in an organism or community that the file does not name
Subsystem of CL_bin_14_pep (JianfengLiu1/Biohydrogen_GEMs_iMeta), a genome-scale metabolic model of an organism or community that the file does not name. It holds 13 reactions and 15 genes.
The model file names no subsystems; reactions are grouped by the subsystem or pathway that their identifiers have in BiGG, VMH, KEGG or MetaCyc, so a group may be only a fragment of its pathway.

1. Glucose 6-phosphate dehydrogenase (G6PDH2r), EC 1.1.1.363, 1.1.1.49
   D-Glucose 6-phosphate + Nicotinamide adenine dinucleotide phosphate <-> 6-phospho-D-glucono-1,5-lactone + H+ + Nicotinamide adenine dinucleotide phosphate - reduced  (cytosol)
   Genes: CL_bin_14_GM001844
   Rhea 15841, 15842; KEGG R00835; MetaNetX MNXR99907

2. 6-phosphogluconolactonase (PGL), EC 3.1.1.31
   6-phospho-D-glucono-1,5-lactone + H2O -> 6-Phospho-D-gluconate + H+  (cytosol)
   Genes: CL_bin_14_GM000144
   Rhea 12556, 12557; KEGG R02035; MetaNetX MNXR102539

3. 6-phosphogluconate dehydratase (EDD), EC 4.2.1.12
   6-Phospho-D-gluconate -> 2-Dehydro-3-deoxy-D-gluconate 6-phosphate + H2O  (cytosol)
   Genes: CL_bin_14_GM000857
   Rhea 17277, 17278; KEGG R02036; MetaNetX MNXR97898

4. 2-dehydro-3-deoxy-phosphogluconate aldolase (EDA), EC 4.1.2.14, 4.1.2.55
   2-Dehydro-3-deoxy-D-gluconate 6-phosphate -> Glyceraldehyde 3-phosphate + Pyruvate  (cytosol)
   Genes: CL_bin_14_GM000107 or CL_bin_14_GM001128
   Rhea 17089, 17090; KEGG R05605; MetaNetX MNXR97897

5. Transketolase (TKT1), EC 2.2.1.1
   Alpha-D-Ribose 5-phosphate + D-Xylulose 5-phosphate <-> Glyceraldehyde 3-phosphate + Sedoheptulose 7-phosphate  (cytosol)
   Genes: CL_bin_14_GM000434 or CL_bin_14_GM000435 or (CL_bin_14_GM000434 and CL_bin_14_GM000435)
   MetaNetX MNXR104868

6. Transketolase (TKT2), EC 2.2.1.1
   D-Erythrose 4-phosphate + D-Xylulose 5-phosphate <-> D-Fructose 6-phosphate + Glyceraldehyde 3-phosphate  (cytosol)
   Genes: CL_bin_14_GM000434 or CL_bin_14_GM000435 or (CL_bin_14_GM000434 and CL_bin_14_GM000435)
   Rhea 27626, 27627; KEGG R01830; MetaNetX MNXR104869

7. Phosphofructokinase (s7p) (PFK_3), EC 2.7.1.11
   ATP + Sedoheptulose 7-phosphate -> ADP + H+ + Sedoheptulose 1,7-bisphosphate  (cytosol)
   Genes: CL_bin_14_GM001916
   Rhea 31443, 31444; KEGG R01843; MetaNetX MNXR102510

8. Sedoheptulose 1,7-bisphosphate D-glyceraldehyde-3-phosphate-lyase (FBA3), EC 4.1.2.13
   Sedoheptulose 1,7-bisphosphate <-> Dihydroxyacetone phosphate + D-Erythrose 4-phosphate  (cytosol)
   Genes: CL_bin_14_GM000647 or CL_bin_14_GM001223 or CL_bin_14_GM001972
   Rhea 30167, 30168; KEGG R01829; MetaNetX MNXR99461

9. Phosphogluconate dehydrogenase (GND), EC 1.1.1.351, 1.1.1.44
   6-Phospho-D-gluconate + Nicotinamide adenine dinucleotide phosphate -> CO2 + Nicotinamide adenine dinucleotide phosphate - reduced + D-Ribulose 5-phosphate  (cytosol)
   Genes: CL_bin_14_GM000597
   Rhea 10116, 10117; KEGG R01528; MetaNetX MNXR100389

10. Ribulose 5-phosphate 3-epimerase (RPE), EC 5.1.3.1
   D-Ribulose 5-phosphate <-> D-Xylulose 5-phosphate  (cytosol)
   Genes: CL_bin_14_GM001460
   Rhea 13677, 13678; KEGG R01529; MetaNetX MNXR104083

11. Ribose-5-phosphate isomerase (RPI), EC 5.3.1.6
   Alpha-D-Ribose 5-phosphate <-> D-Ribulose 5-phosphate  (cytosol)
   Genes: CL_bin_14_GM001192
   MetaNetX MNXR104084

12. Glucose 6 phosphate isomerase (G6PI), EC 5.1.3.15, 5.3.1.9
   D-Glucose 6-phosphate <-> Beta D glucose 6 phosphate  (cytosol)
   Genes: CL_bin_14_GM000375
   MetaNetX MNXR99909

13. Beta-D-Glucose-6-phosphate NADP+ 1-oxoreductase (G6PBDH), EC 1.1.1.363, 1.1.1.49
   Beta D glucose 6 phosphate + Nicotinamide adenine dinucleotide phosphate -> 6-phospho-D-glucono-1,5-lactone + H+ + Nicotinamide adenine dinucleotide phosphate - reduced  (cytosol)
   Genes: CL_bin_14_GM001844
   KEGG R02736; MetaNetX MNXR99903